SRR9205931.asm1 (Gibbons-Lab/2021_microbiome_course_data): Xylan Metabolism
Organism: an organism or community that the file does not name
4 reactions and 2 genes.
The model file names no subsystems; reactions are grouped by the subsystem or pathway that their identifiers have in BiGG, VMH, KEGG or MetaCyc, so a group may be only a fragment of its pathway.

1. Alpha-glucuronidase, de-branching xylan (GLCURS1)
   H2O + Xylan (4 backbone units, 1 glcur side chain) <-> D-Glucuronate + Xylotetraose  (cytosol)

2. Exo-xylosidase (XYLOS1)
   3 H2O + Xylotetraose <-> 4 D-Xylose  (cytosol)
   Genes: k141_11_19 or k141_60_90

3. Exo-xylosidase (XYLOS2)
   2 H2O + Xylotriose <-> 3 D-Xylose  (cytosol)
   Genes: k141_11_19 or k141_60_90

4. Exo-xylosidase (XYLOS3)
   H2O + Xylobiose <-> 2 D-Xylose  (cytosol)
   Genes: k141_11_19 or k141_60_90